Flavonoid, isoflavonoid, and polyphenol metabolism in Lactobacillus acidophilus La 14
Subsystem of AGORA2 Lactobacillus acidophilus La 14, a genome-scale metabolic model of Lactobacillus acidophilus La 14, version 2.01. It holds 15 reactions and 18 genes.
Reactions are grouped by the subsystem they have in other AGORA2 strains.

reaction | equation | compartment | EC | gene rule | PMID
S-Adenosyl-L-methionine:zymosterol C-methyltransferase | S-Adenosyl-L-methionine + zymosterol <-> S-Adenosyl-L-homocysteine + Fecosterol + proton | cytoplasm | - | LA14_RS04620 or SO785_RS04175 [WP_003546979.1] | -
S-Adenosyl-L-methionine: Cycloartenol Methyltransferase | S-Adenosyl-L-methionine + Cycloartenol <-> 24-Methylenecycloartanol + S-Adenosyl-L-homocysteine + proton | cytoplasm | - | SO785_RS04175 [WP_003546979.1] or LA14_RS04620 | -
S-Adenosyl-L-methionine:5,7,4-trihydroxyflavone 4-O-methyltransferase | S-Adenosyl-L-methionine + Apigenin <-> Acacetin + S-Adenosyl-L-homocysteine + proton | cytoplasm | - | SO785_RS02475 [WP_011254401.1] or LA14_RS06335 | -
hydroxycinnamoyl-CoA:anthocyanidin 3,5-diglucoside 5-O-glucoside-6-O-hydroxycinnamoyltransferase | Caffeoyl-CoA + Pelargonidin 3,5-di-beta-D-glucoside <-> Coenzyme A + proton + Pelargonidin 3-glucoside 5-caffeoylglucoside | cytoplasm | - | LA14_RS01070 | -
hydroxycinnamoyl-CoA:anthocyanidin 3,5-diglucoside 5-O-glucoside-6-O-hydroxycinnamoyltransferase | Caffeoyl-CoA + Delphinidin 3,5-diglucoside <-> Coenzyme A + Delphinidin 3-glucoside 5-caffoyl-glucoside + proton | cytoplasm | - | LA14_RS01070 | -
hydroxycinnamoyl-CoA:anthocyanidin 3,5-diglucoside 5-O-glucoside-6-O-hydroxycinnamoyltransferase | 4-coumaroyl-CoA(4-) + Pelargonidin 3,5-di-beta-D-glucoside <-> Pelargonidin 3-O-beta-D-glucoside 5-O-(6-coumaroyl-beta-D-glucoside) + Coenzyme A | cytoplasm | - | LA14_RS01070 | -
hydroxycinnamoyl-CoA:anthocyanidin 3,5-diglucoside 5-O-glucoside-6-O-hydroxycinnamoyltransferase | 4-coumaroyl-CoA(4-) + Delphinidin 3,5-diglucoside <-> Delphinidin 3-O-beta-D-glucoside 5-O-(6-coumaroyl-beta-D-glucoside) + Coenzyme A | cytoplasm | - | LA14_RS01070 | -
hydroxycinnamoyl-CoA:anthocyanidin 3,5-diglucoside 5-O-glucoside-6-O-hydroxycinnamoyltransferase | Caffeoyl-CoA + Cyanin <-> Cyanidin 3-glucoside 5-caffeoylglucoside + Coenzyme A + proton | cytoplasm | - | LA14_RS01070 | -
hydroxycinnamoyl-CoA:anthocyanidin 3,5-diglucoside 5-O-glucoside-6-O-hydroxycinnamoyltransferase | 4-coumaroyl-CoA(4-) + Cyanin <-> Cyanidin 3-O-beta-D-glucoside 5-O-(6-coumaroyl-beta-D-glucoside) + Coenzyme A | cytoplasm | - | LA14_RS01070 | -
4-Methylumbelliferyl-acetate acylhydrolase | 4-Methylumbelliferyl acetate + Water <-> Acetate + proton + Hymecromone | cytoplasm | - | SO785_RS08015 [WP_011254053.1] | -
(R)-mandelate:NAD+ 2-oxidoreductase | Nicotinamide adenine dinucleotide + (R)-Mandelate <-> Benzoylformate + proton + Nicotinamide adenine dinucleotide - reduced | cytoplasm | - | WP_011254270.1 or LA14_RS04410 | -
(R)-(+)-Citronellal:NAD+ Oxidoreductase | Water + Nicotinamide adenine dinucleotide + (R)-(+)-Citronellal <-> Citronellate + 2 proton + Nicotinamide adenine dinucleotide - reduced | cytoplasm | - | WP_011254270.1 or LA14_RS04410 | -
(S)-(-)-Citronellal:NAD+ Oxidoreductase | Water + Nicotinamide adenine dinucleotide + (S)-3,7-Dimethyloct-6-enal <-> Citronellate + 2 proton + Nicotinamide adenine dinucleotide - reduced | cytoplasm | - | LA14_RS04410 or WP_011254270.1 | -
violaxanthin-neoxanthin isomerase (epoxide-opening) | Violaxanthin <-> Neoxanthin | cytoplasm | - | SO785_RS07095 [WP_003549072.1] or LA14_RS00895 or SO785_RS00555 [WP_003549989.1] or WP_015613315.1 or SO785_RS04545 [WP_003546826.1] or SO785_RS03500 [WP_011254326.1] or LA14_RS01700 or SO785_RS09375 [WP_003549678.1] or SO785_RS03410 [WP_003547363.1] or SO785_RS06160 [WP_003546208.1] | -
violaxanthin-neoxanthin isomerase (epoxide-opening) | 9-cis-Neoxanthin <-> 9-cis-Violaxanthin | cytoplasm | - | SO785_RS03410 [WP_003547363.1] or SO785_RS06160 [WP_003546208.1] or SO785_RS04545 [WP_003546826.1] or WP_015613315.1 or SO785_RS03500 [WP_011254326.1] or LA14_RS01700 or SO785_RS09375 [WP_003549678.1] or SO785_RS00555 [WP_003549989.1] or SO785_RS07095 [WP_003549072.1] or LA14_RS00895 | -